# Biosynthesis of secondary metabolites - Streptomyces californicus (part 3 of 3)
KEGG pathway scal01110
Organism: Streptomyces californicus (Prokaryotes > Bacteria > Actinomycetota > Streptomyces)
Projected from a reference pathway through KEGG orthologs, so not all of it need apply to this organism.
Only part of this genome's gene assignments is listed here.

Further reactions:
  Phosphatidate <=> CDP-diacylglycerol. CTP + Phosphatidate <=> Diphosphate + CDP-diacylglycerol (R01799, EC 2.7.7.41). Catalysed by phosphatidate cytidylyltransferase: I6J39_26490.
  Phosphatidate <=> 1-Acyl-sn-glycerol 3-phosphate. Phosphatidate + CoA <=> 1-Acyl-sn-glycerol 3-phosphate + Acyl-CoA (R02241, EC 2.3.1.51). Catalysed by 1-acyl-sn-glycerol-3-phosphate acyltransferase: I6J39_03205, I6J39_04950, I6J39_05970, I6J39_07720.
  Phosphatidylcholine <=> 1,2-Diacyl-sn-glycerol. Phosphatidylcholine + H2O <=> 1,2-Diacyl-sn-glycerol + Choline phosphate (R01312, EC 3.1.4.3). Catalysed by phospholipase C: I6J39_25675, I6J39_31610.
  1,2-Diacyl-sn-glycerol <=> Phosphatidate. ATP + 1,2-Diacyl-sn-glycerol <=> ADP + Phosphatidate (R02240, EC 2.7.1.107). Catalysed by diacylglycerol kinase (ATP): I6J39_05280.
  Phosphatidylethanolamine <=> 1,2-Diacyl-sn-glycerol. Phosphatidylethanolamine + H2O <=> 1,2-Diacyl-sn-glycerol + Ethanolamine phosphate (R02052, EC 3.1.4.3). Catalysed by phospholipase C: I6J39_25675, I6J39_31610.
  ADP <=> ATP. ATP + NDP <=> ADP + Nucleoside triphosphate (R00331, EC 2.7.4.6). Catalysed by nucleoside-diphosphate kinase: ndk (I6J39_10280).
  L-Ornithine <=> L-Glutamate 5-semialdehyde. L-Ornithine + 2-Oxoglutarate <=> L-Glutamate 5-semialdehyde + L-Glutamate (R00667, EC 2.6.1.13). Catalysed by ornithine--oxo-acid transaminase: rocD (I6J39_22160), I6J39_31420.
  L-Glutamate 5-semialdehyde <=> L-Glutamyl 5-phosphate. L-Glutamate 5-semialdehyde + Orthophosphate + NADP+ <=> L-Glutamyl 5-phosphate + NADPH + H+ (R03313, EC 1.2.1.41). Catalysed by glutamate-5-semialdehyde dehydrogenase: I6J39_10180.
  N-Acetyl-L-glutamate 5-semialdehyde <=> N-Acetyl-L-glutamate 5-phosphate. N-Acetyl-L-glutamate 5-semialdehyde + Orthophosphate + NADP+ <=> N-Acetyl-L-glutamate 5-phosphate + NADPH + H+ (R03443, EC 1.2.1.38). Catalysed by N-acetyl-gamma-glutamyl-phosphate reductase: I6J39_05015.
  S-Adenosylmethioninamine + Putrescine <=> Spermidine. S-Adenosylmethioninamine + Putrescine <=> 5'-Methylthioadenosine + Spermidine (R01920, EC 2.5.1.16). Catalysed by spermidine synthase: I6J39_15680.
  sn-Glycerol 3-phosphate <=> Glycerone phosphate. sn-Glycerol 3-phosphate + NAD+ <=> Glycerone phosphate + NADH + H+ (R00842, EC 1.1.1.94). Catalysed by glycerol-3-phosphate dehydrogenase (NAD(P)+): I6J39_26130.
  sn-Glycerol 3-phosphate <=> Glycerone phosphate. sn-Glycerol 3-phosphate + NADP+ <=> Glycerone phosphate + NADPH + H+ (R00844, EC 1.1.1.94). Catalysed by glycerol-3-phosphate dehydrogenase (NAD(P)+): I6J39_26130.
  sn-Glycerol 3-phosphate <=> Glycerone phosphate. sn-Glycerol 3-phosphate + FAD <=> Glycerone phosphate + FADH2 (R00848, EC 1.1.5.3). Catalysed by glycerol-3-phosphate dehydrogenase: I6J39_05425, I6J39_21910.
  D-Ribulose 5-phosphate <=> D-Xylulose 5-phosphate (R01529, EC 5.1.3.1). Catalysed by ribulose-phosphate 3-epimerase: rpe (I6J39_04450).
  2-Polyprenyl-6-methoxy-1,4-benzoquinone <=> 2-Polyprenyl-3-methyl-6-methoxy-1,4-benzoquinone. 2-Polyprenyl-6-methoxy-1,4-benzoquinone + S-Adenosyl-L-methionine <=> 2-Polyprenyl-3-methyl-6-methoxy-1,4-benzoquinone + S-Adenosyl-L-homocysteine (R08774). Catalysed by demethylmenaquinone methyltransferase / 2-methoxy-6-polyprenyl-1,4-benzoquinol methylase: I6J39_20770.
  D-Fructose 6-phosphate <=> D-Fructose 1,6-bisphosphate. ATP + D-Fructose 6-phosphate <=> ADP + D-Fructose 1,6-bisphosphate (R00756, EC 2.7.1.11). Catalysed by ATP-dependent phosphofructokinase / diphosphate-dependent phosphofructokinase: I6J39_03190, I6J39_25185.
  D-Fructose 1,6-bisphosphate <=> Glycerone phosphate + D-Glyceraldehyde 3-phosphate (R01068, EC 4.1.2.13). Catalysed by fructose-bisphosphate aldolase, class II: fbaA (I6J39_15660), I6J39_33505.
  D-Glyceraldehyde 3-phosphate <=> Glycerone phosphate (R01015, EC 5.3.1.1). Catalysed by triosephosphate isomerase (TIM): I6J39_06755.
  D-Glyceraldehyde 3-phosphate <=> 3-Phospho-D-glyceroyl phosphate. D-Glyceraldehyde 3-phosphate + Orthophosphate + NAD+ <=> 3-Phospho-D-glyceroyl phosphate + NADH + H+ (R01061, EC 1.2.1.12). Catalysed by glyceraldehyde 3-phosphate dehydrogenase (phosphorylating): gap (I6J39_06765), I6J39_31530.
  D-Glyceraldehyde 3-phosphate + D-Fructose 6-phosphate <=> D-Erythrose 4-phosphate + D-Xylulose 5-phosphate. D-Fructose 6-phosphate + D-Glyceraldehyde 3-phosphate <=> D-Erythrose 4-phosphate + D-Xylulose 5-phosphate (R01067, EC 2.2.1.1). Catalysed by transketolase: I6J39_06695, I6J39_10405, I6J39_31560, I6J39_31565.
  D-Glyceraldehyde 3-phosphate + Sedoheptulose 7-phosphate <=> D-Xylulose 5-phosphate + D-Ribose 5-phosphate. Sedoheptulose 7-phosphate + D-Glyceraldehyde 3-phosphate <=> D-Ribose 5-phosphate + D-Xylulose 5-phosphate (R01641, EC 2.2.1.1). Catalysed by transketolase: I6J39_06695, I6J39_10405, I6J39_31560, I6J39_31565.
  D-Ribose 5-phosphate <=> 5-Phospho-alpha-D-ribose 1-diphosphate. ATP + D-Ribose 5-phosphate <=> AMP + 5-Phospho-alpha-D-ribose 1-diphosphate (R01049, EC 2.7.6.1). Catalysed by ribose-phosphate pyrophosphokinase: I6J39_13185.
  D-Ribose 5-phosphate <=> D-Ribulose 5-phosphate (R01056, EC 5.3.1.6). Catalysed by ribose 5-phosphate isomerase B: I6J39_10365.
  D-Glyceraldehyde 3-phosphate + Sedoheptulose 7-phosphate <=> D-Erythrose 4-phosphate + D-Fructose 6-phosphate. Sedoheptulose 7-phosphate + D-Glyceraldehyde 3-phosphate <=> D-Erythrose 4-phosphate + D-Fructose 6-phosphate (R08575, EC 2.2.1.2). Catalysed by transaldolase: tal (I6J39_06700).
  D-Fructose 6-phosphate <=> D-Fructose 1,6-bisphosphate. D-Fructose 1,6-bisphosphate + H2O <=> D-Fructose 6-phosphate + Orthophosphate (R00762, EC 3.1.3.11). Catalysed by fructose-1,6-bisphosphatase II: glpX (I6J39_23360).
  D-Fructose 6-phosphate <=> D-Fructose 1,6-bisphosphate. Diphosphate + D-Fructose 6-phosphate <=> Orthophosphate + D-Fructose 1,6-bisphosphate (R00764, EC 2.7.1.90). Catalysed by ATP-dependent phosphofructokinase / diphosphate-dependent phosphofructokinase: I6J39_03190, I6J39_25185.
  2-Oxoadipate <=> Glutaryl-CoA. 2-Oxoadipate + CoA + NAD+ <=> Glutaryl-CoA + CO2 + NADH + H+ (R01933, EC 1.2.1.-). Catalysed by dihydrolipoyl dehydrogenase: lpdA.
  Glutaryl-CoA <=> Crotonoyl-CoA. Glutaryl-CoA + Electron-transferring flavoprotein <=> Crotonoyl-CoA + Reduced electron-transferring flavoprotein + CO2 (R02488, EC 1.3.8.6). Catalysed by glutaryl-CoA dehydrogenase: I6J39_05925.
  Cephalosporin C <=> (7R)-7-(5-Carboxy-5-oxopentanoyl)aminocephalosporinate. Cephalosporin C + H2O + Oxygen <=> (7R)-7-(5-Carboxy-5-oxopentanoyl)aminocephalosporinate + Ammonia + Hydrogen peroxide (R07400, EC 1.4.3.3). Catalysed by D-amino-acid oxidase: I6J39_31275.
  1-Deoxypentalenate <=> Pentalenate. 1-Deoxypentalenate + Reduced ferredoxin + Oxygen <=> Pentalenate + Oxidized ferredoxin + H2O (R10158, EC 1.14.15.11). Catalysed by pentalenic acid synthase: I6J39_09775.
  Indole <=> L-Tryptophan. L-Serine + Indole <=> L-Tryptophan + H2O (R00674, EC 4.2.1.20). Catalysed by tryptophan synthase alpha chain: I6J39_07270; tryptophan synthase beta chain: trpB.
  L-Arginine <=> Urea + L-Ornithine. L-Arginine + H2O <=> L-Ornithine + Urea (R00551, EC 3.5.3.1). Catalysed by arginase: I6J39_30310.
  L-Arginine <=> L-Citrulline. L-Arginine + H2O <=> L-Citrulline + Ammonia (R00552, EC 3.5.3.6). Catalysed by arginine deiminase: I6J39_27930.
  L-Arginine <=> Agmatine. L-Arginine <=> Agmatine + CO2 (R00566, EC 4.1.1.19). Catalysed by arginine decarboxylase: I6J39_02875.
  Agmatine <=> N-Carbamoylputrescine. Agmatine + H2O <=> N-Carbamoylputrescine + Ammonia (R01416, EC 3.5.3.12). Catalysed by agmatine deiminase: I6J39_09255, I6J39_25815.
  Propanoyl-CoA <=> (S)-Methylmalonyl-CoA. ATP + Propanoyl-CoA + HCO3- <=> ADP + Orthophosphate + (S)-Methylmalonyl-CoA (R01859, EC 6.4.1.3). Catalysed by acetyl-CoA/propionyl-CoA/long-chain acyl-CoA carboxylase, biotin carboxylase, biotin carboxyl carrier protein: I6J39_22625; propionyl-CoA/long-chain acyl-CoA carboxylase carboxyl transferase subunit: I6J39_22645; acyl-CoA carboxylase epsilon subunit: I6J39_22640.
  Prephenate <=> 3-(4-Hydroxyphenyl)pyruvate. Prephenate + NAD+ <=> 3-(4-Hydroxyphenyl)pyruvate + CO2 + NADH + H+ (R01728, EC 1.3.1.12). Catalysed by prephenate dehydrogenase: I6J39_05980.
  Isocitrate <=> Oxalosuccinate. Isocitrate + NADP+ <=> Oxalosuccinate + NADPH + H+ (R01899, EC 1.1.1.42). Catalysed by isocitrate dehydrogenase: I6J39_29880.
  Oxalosuccinate <=> 2-Oxoglutarate. Oxalosuccinate <=> 2-Oxoglutarate + CO2 (R00268, EC 1.1.1.42). Catalysed by isocitrate dehydrogenase: I6J39_29880.
  (S)-Malate <=> Fumarate. (S)-Malate <=> Fumarate + H2O (R01082, EC 4.2.1.2). Catalysed by fumarate hydratase, class I: I6J39_23345; fumarate hydratase, class II: I6J39_23305.
  D-Glucose 1-phosphate <=> alpha-D-Glucose 6-phosphate (R00959, EC 5.4.2.2). Catalysed by phosphoglucomutase: I6J39_01080.
  alpha-D-Glucose 6-phosphate <=> beta-D-Glucose 6-phosphate (R02739, EC 5.3.1.9). Catalysed by glucose-6-phosphate isomerase: pgi (I6J39_06740).
  beta-D-Glucose 6-phosphate <=> D-Glucono-1,5-lactone 6-phosphate. beta-D-Glucose 6-phosphate + NADP+ <=> D-Glucono-1,5-lactone 6-phosphate + NADPH + H+ (R02736, EC 1.1.1.363, 1.1.1.49). Catalysed by glucose-6-phosphate 1-dehydrogenase: I6J39_06705, zwf (I6J39_27725).
  D-Glucono-1,5-lactone 6-phosphate <=> 6-Phospho-D-gluconate. D-Glucono-1,5-lactone 6-phosphate + H2O <=> 6-Phospho-D-gluconate (R02035, EC 3.1.1.31). Catalysed by 6-phosphogluconolactonase: pgl (I6J39_06715); 6-phosphogluconolactonase: I6J39_29275.
  6-Phospho-D-gluconate <=> D-Ribulose 5-phosphate. 6-Phospho-D-gluconate + NADP+ <=> D-Ribulose 5-phosphate + CO2 + NADPH + H+ (R01528, EC 1.1.1.44). Catalysed by 6-phosphogluconate dehydrogenase: gnd (I6J39_17125), gndA (I6J39_32035).
  6-Phospho-D-gluconate <=> D-Ribulose 5-phosphate. 6-Phospho-D-gluconate + NAD+ <=> D-Ribulose 5-phosphate + CO2 + NADH + H+ (R10221, EC 1.1.1.343). Catalysed by 6-phosphogluconate dehydrogenase: gnd, gndA.
  beta-D-Glucose 6-phosphate <=> D-Glucono-1,5-lactone 6-phosphate. beta-D-Glucose 6-phosphate + NAD+ <=> D-Glucono-1,5-lactone 6-phosphate + NADH + H+ (R10907, EC 1.1.1.363). Catalysed by glucose-6-phosphate 1-dehydrogenase: I6J39_06705, zwf.
  alpha-D-Glucose 6-phosphate <=> beta-D-Fructose 6-phosphate (R02740, EC 5.3.1.9). Catalysed by glucose-6-phosphate isomerase: pgi.
  alpha-D-Glucose 6-phosphate <=> D-Fructose 6-phosphate (R13199, EC 5.3.1.9). Catalysed by glucose-6-phosphate isomerase: pgi.
  D-Glucose 1-phosphate <=> D-Glucose 6-phosphate (R08639, EC 5.4.2.2). Catalysed by phosphoglucomutase: I6J39_01080.
  D-Glucose 6-phosphate <=> D-Glucose. ATP + D-Glucose <=> ADP + D-Glucose 6-phosphate (R00299, EC 2.7.1.2). Catalysed by glucokinase: I6J39_02085, I6J39_07740, I6J39_19385, I6J39_29495.
  D-Glucono-1,5-lactone <=> D-Gluconic acid. D-Glucono-1,5-lactone + H2O <=> D-Gluconic acid (R01519, EC 3.1.1.17). Catalysed by gluconolactonase: I6J39_13910.
  D-Gluconic acid <=> 6-Phospho-D-gluconate. ATP + D-Gluconic acid <=> ADP + 6-Phospho-D-gluconate (R01737, EC 2.7.1.12). Catalysed by gluconokinase: I6J39_05535.
  D-Glucose 6-phosphate <=> D-Fructose 6-phosphate (R00771, EC 5.3.1.9). Catalysed by glucose-6-phosphate isomerase: pgi.
  D-Glucose 6-phosphate <=> 1D-myo-Inositol 3-phosphate (R07324, EC 5.5.1.4). Catalysed by myo-inositol-1-phosphate synthase: I6J39_17230, I6J39_30490.
  1D-myo-Inositol 3-phosphate <=> myo-Inositol. 1D-myo-Inositol 3-phosphate + H2O <=> myo-Inositol + Orthophosphate (R01187, EC 3.1.3.25). Catalysed by myo-inositol-1(or 4)-monophosphatase: I6J39_08855, I6J39_27530.
  myo-Inositol <=> 2,4,6/3,5-Pentahydroxycyclohexanone. myo-Inositol + NAD+ <=> 2,4,6/3,5-Pentahydroxycyclohexanone + NADH + H+ (R01183, EC 1.1.1.18). Catalysed by myo-inositol 2-dehydrogenase / D-chiro-inositol 1-dehydrogenase: I6J39_29470.
  Starch <=> D-Glucose 1-phosphate. Starch + Orthophosphate <=> Amylose + D-Glucose 1-phosphate (R02111, EC 2.4.1.1). Catalysed by glycogen phosphorylase: glgP (I6J39_25250); 4-alpha-glucanotransferase: malQ (I6J39_10525).
  Starch <=> Maltose + Dextrin. Starch <=> Dextrin + Maltose (R02112, EC 3.2.1.1). Catalysed by alpha-amylase: I6J39_08185; maltose alpha-D-glucosyltransferase / alpha-amylase: treS (I6J39_25240).
  Maltodextrin <=> Maltose. Maltodextrin + H2O <=> Maltose (R11262, EC 3.2.1.1). Catalysed by alpha-amylase: I6J39_08185; maltose alpha-D-glucosyltransferase / alpha-amylase: treS.
  L-Homoserine <=> O-Succinyl-L-homoserine. Succinyl-CoA + L-Homoserine <=> CoA + O-Succinyl-L-homoserine (R01777, EC 2.3.1.46). Catalysed by homoserine O-acetyltransferase/O-succinyltransferase: I6J39_01540.
  O-Succinyl-L-homoserine <=> Succinate + L-Cystathionine. O-Succinyl-L-homoserine + L-Cysteine <=> L-Cystathionine + Succinate (R03260, EC 2.5.1.48). Catalysed by cystathionine gamma-synthase: I6J39_22745.
  Succinate <=> Succinyl-CoA. ATP + Succinate + CoA <=> ADP + Orthophosphate + Succinyl-CoA (R00405, EC 6.2.1.5). Catalysed by succinyl-CoA synthetase alpha subunit: sucD (I6J39_22065); succinyl-CoA synthetase beta subunit: sucC (I6J39_22060).
  Succinate <=> Fumarate. Quinone + Succinate <=> Hydroquinone + Fumarate (R02164, EC 1.3.5.1). Catalysed by succinate dehydrogenase flavoprotein subunit: I6J39_22240, I6J39_32300; succinate dehydrogenase iron-sulfur subunit: I6J39_22235, I6J39_32305.
  L-Threonine <=> Glycine. L-Threonine <=> Glycine + Acetaldehyde (R00751, EC 4.1.2.48). Catalysed by threonine aldolase: I6J39_02145.
  L-Threonine <=> 2-Oxobutanoate. L-Threonine <=> 2-Oxobutanoate + Ammonia (R00996, EC 4.3.1.19). Catalysed by threonine dehydratase: I6J39_22800.
  gamma-Carotene <=> Chlorobactene. gamma-Carotene + 2 Acceptor <=> Chlorobactene + 2 Reduced acceptor (R07541, EC 1.3.99.39). Catalysed by carotenoid phi-ring synthase / carotenoid chi-ring synthase: I6J39_04385.
  Penicillin <=> 6-Aminopenicillanate. Penicillin + H2O <=> Carboxylate + 6-Aminopenicillanate (R02170, EC 3.5.1.11). Catalysed by penicillin G amidase: I6J39_13615, I6J39_34650.
  Penicillin <=> Penicilloic acid. Penicillin + H2O <=> Penicilloic acid (R06363, EC 3.5.2.6). Catalysed by beta-lactamase class A: bla (I6J39_32895), I6J39_32905.
  Fe-coproporphyrin III <=> Coproporphyrin III. Fe-coproporphyrin III + 2 H+ <=> Coproporphyrin III + Fe2+ (R11329, EC 4.99.1.9). Catalysed by protoporphyrin/coproporphyrin ferrochelatase: I6J39_27525.
  Aminofructose 6-phosphate <=> Iminoerythrose 4-phosphate. Aminofructose 6-phosphate + D-Ribose 5-phosphate <=> Iminoerythrose 4-phosphate + Sedoheptulose 7-phosphate (R06590, EC 2.2.1.1). Catalysed by transketolase: I6J39_06695, I6J39_10405, I6J39_31560, I6J39_31565.
  5-Amino-5-deoxy-3-dehydroshikimate <=> 3-Amino-5-hydroxybenzoate. 5-Amino-5-deoxy-3-dehydroshikimate <=> 3-Amino-5-hydroxybenzoate + H2O (R06595, EC 4.2.1.144). Catalysed by 3-amino-5-hydroxybenzoate synthase: I6J39_29725.
  Kanosamine <=> Kanosamine 6-phosphate. ATP + Kanosamine <=> ADP + Kanosamine 6-phosphate (R06588, EC 2.7.1.179). Catalysed by kanosamine 6-kinase: I6J39_29720.
  AMP <=> ADP. ATP + AMP <=> 2 ADP (R00127, EC 2.7.4.3). Catalysed by adenylate kinase: I6J39_21585.
  IMP <=> 1-(5'-Phosphoribosyl)-5-formamido-4-imidazolecarboxamide. IMP + H2O <=> 1-(5'-Phosphoribosyl)-5-formamido-4-imidazolecarboxamide (R01127, EC 3.5.4.10). Catalysed by phosphoribosylaminoimidazolecarboxamide formyltransferase / IMP cyclohydrolase: purH (I6J39_22090).
  IMP <=> Xanthosine 5'-phosphate. IMP + NAD+ + H2O <=> Xanthosine 5'-phosphate + NADH + H+ (R01130, EC 1.1.1.205). Catalysed by IMP dehydrogenase: guaB (I6J39_21890), I6J39_21895.
  Xanthosine 5'-phosphate <=> Xanthine. Xanthosine 5'-phosphate + Diphosphate <=> Xanthine + 5-Phospho-alpha-D-ribose 1-diphosphate (R02142, EC 2.4.2.8). Catalysed by hypoxanthine phosphoribosyltransferase: hpt (I6J39_19530).
  Xanthosine 5'-phosphate <=> Xanthosine. Xanthosine 5'-phosphate + H2O <=> Xanthosine + Orthophosphate (R02719, EC 3.1.3.5). Catalysed by 5'-nucleotidase: I6J39_18710; 5'-nucleotidase: I6J39_11505.
  Xanthosine <=> Xanthine. Xanthosine + Orthophosphate <=> Xanthine + alpha-D-Ribose 1-phosphate (R02297, EC 2.4.2.1). Catalysed by purine-nucleoside phosphorylase: I6J39_22600.
  Sulfate <=> Adenylyl sulfate. ATP + Sulfate <=> Diphosphate + Adenylyl sulfate (R00529, EC 2.7.7.4). Catalysed by sulfate adenylyltransferase subunit 1: I6J39_28860, I6J39_29780; sulfate adenylyltransferase subunit 2: cysD (I6J39_28865), I6J39_29775.
  L-Asparagine <=> L-Aspartate. ATP + L-Aspartate + L-Glutamine + H2O <=> AMP + Diphosphate + L-Asparagine + L-Glutamate (R00578, EC 6.3.5.4). Catalysed by asparagine synthase (glutamine-hydrolysing): asnB (I6J39_09840), I6J39_14945, I6J39_32580.
  Ethanol <=> Acetaldehyde. Ethanol + NADP+ <=> Acetaldehyde + NADPH + H+ (R00746, EC 1.1.1.2). Catalysed by alcohol dehydrogenase (NADP+): I6J39_00510.
  Ethanol <=> Acetaldehyde. Ethanol + NAD+ <=> Acetaldehyde + NADH + H+ (R00754, EC 1.1.1.1). Catalysed by S-(hydroxymethyl)glutathione dehydrogenase / alcohol dehydrogenase: I6J39_05665, I6J39_08590; alcohol dehydrogenase, propanol-preferring: I6J39_01485, adhP (I6J39_32005).
  5-Phosphoribosylamine <=> 5-Phospho-alpha-D-ribose 1-diphosphate. 5-Phosphoribosylamine + Diphosphate + L-Glutamate <=> L-Glutamine + 5-Phospho-alpha-D-ribose 1-diphosphate + H2O (R01072, EC 2.4.2.14). Catalysed by amidophosphoribosyltransferase: I6J39_18255.
  L-Leucine <=> 4-Methyl-2-oxopentanoate. L-Leucine + 2-Oxoglutarate <=> 4-Methyl-2-oxopentanoate + L-Glutamate (R01090, EC 2.6.1.42). Catalysed by branched-chain amino acid aminotransferase: I6J39_04830, I6J39_25805.
  Butanoyl-CoA <=> Crotonoyl-CoA. Butanoyl-CoA + FAD <=> FADH2 + Crotonoyl-CoA (R01175, EC 1.3.3.6, 1.3.8.7). Catalysed by acyl-CoA oxidase: I6J39_01585, I6J39_02770; acyl-CoA dehydrogenase: I6J39_02575, I6J39_05590.
  alpha-D-Glucose <=> beta-D-Glucose (R01602, EC 5.1.3.3). Catalysed by aldose 1-epimerase: I6J39_09340, I6J39_15670.
  beta-D-Glucose <=> beta-D-Glucose 6-phosphate. ATP + beta-D-Glucose <=> ADP + beta-D-Glucose 6-phosphate (R01600, EC 2.7.1.2). Catalysed by glucokinase: I6J39_02085, I6J39_07740, I6J39_19385, I6J39_29495.
  beta-D-Glucose <=> beta-D-Glucose 6-phosphate. Polyphosphate + beta-D-Glucose <=> Polyphosphate + beta-D-Glucose 6-phosphate (R02187, EC 2.7.1.63). Catalysed by polyphosphate glucokinase: I6J39_23395.
  Apo-[acyl-carrier protein] <=> Acyl-carrier protein. CoA + Apo-[acyl-carrier protein] <=> Adenosine 3',5'-bisphosphate + Acyl-carrier protein (R01625, EC 2.7.8.7). Catalysed by holo-[acyl-carrier protein] synthase: I6J39_21745; enterobactin synthetase component D / holo-[acyl-carrier protein] synthase: I6J39_32480.
  alpha-D-Glucose <=> alpha-D-Glucose 6-phosphate. ATP + alpha-D-Glucose <=> ADP + alpha-D-Glucose 6-phosphate (R01786, EC 2.7.1.2). Catalysed by glucokinase: I6J39_02085, I6J39_07740, I6J39_19385, I6J39_29495.
  (S)-3-Hydroxybutanoyl-CoA <=> Acetoacetyl-CoA. (S)-3-Hydroxybutanoyl-CoA + NAD+ <=> Acetoacetyl-CoA + NADH + H+ (R01975, EC 1.1.1.35). Catalysed by 3-hydroxyacyl-CoA dehydrogenase / enoyl-CoA hydratase / 3-hydroxybutyryl-CoA epimerase: I6J39_29575, I6J39_31240.
  alpha-D-Glucose <=> alpha-D-Glucose 6-phosphate. Polyphosphate + alpha-D-Glucose <=> Polyphosphate + alpha-D-Glucose 6-phosphate (R02189, EC 2.7.1.63). Catalysed by polyphosphate glucokinase: I6J39_23395.
  Streptomycin 6-phosphate <=> Streptomycin. ATP + Streptomycin <=> ADP + Streptomycin 6-phosphate (R02225, EC 2.7.1.72). Catalysed by streptomycin 6-kinase: I6J39_13440.
  Streptomycin 6-phosphate <=> Streptomycin. Streptomycin 6-phosphate + H2O <=> Streptomycin + Orthophosphate (R02228, EC 3.1.3.39). Catalysed by streptomycin-6-phosphatase: I6J39_31655.
  N-Acetylornithine <=> N-Acetyl-L-glutamate 5-semialdehyde. N-Acetylornithine + 2-Oxoglutarate <=> N-Acetyl-L-glutamate 5-semialdehyde + L-Glutamate (R02283, EC 2.6.1.11). Catalysed by acetylornithine/N-succinyldiaminopimelate aminotransferase: I6J39_05000.
  Prunasin <=> Mandelonitrile. Prunasin + H2O <=> Mandelonitrile + D-Glucose (R02558, EC 3.2.1.21). Catalysed by beta-glucosidase: I6J39_20100, I6J39_25830; beta-glucosidase: I6J39_11315, I6J39_14815, I6J39_28710.
  Prunasin <=> Amygdalin. Prunasin + D-Glucose <=> Amygdalin + H2O (R02985, EC 3.2.1.21). Catalysed by beta-glucosidase: I6J39_20100, I6J39_25830; beta-glucosidase: I6J39_11315, I6J39_14815, I6J39_28710.
  (S)-3-Hydroxybutanoyl-CoA <=> Crotonoyl-CoA. (S)-3-Hydroxybutanoyl-CoA <=> Crotonoyl-CoA + H2O (R03026, EC 4.2.1.17). Catalysed by enoyl-CoA hydratase: I6J39_25340, I6J39_29905; 3-hydroxyacyl-CoA dehydrogenase / enoyl-CoA hydratase / 3-hydroxybutyryl-CoA epimerase: I6J39_29575, I6J39_31240.
  (S)-2-Methylbutanoyl-CoA <=> 2-Methylbut-2-enoyl-CoA. (S)-2-Methylbutanoyl-CoA + Acceptor <=> 2-Methylbut-2-enoyl-CoA + Reduced acceptor (R03172, EC 1.3.8.5, 1.3.8.7). Catalysed by acyl-CoA dehydrogenase: I6J39_02575, I6J39_05590; short-chain 2-methylacyl-CoA dehydrogenase: I6J39_11225.
  Links (S)-2-Methylbutanoyl-CoA and CoA. (S)-2-Methylbutanoyl-CoA + Enzyme N6-(dihydrolipoyl)lysine <=> CoA + [Dihydrolipoyllysine-residue (2-methylpropanoyl)transferase] S-(2-methylbutanoyl)dihydrolipoyllysine (R03174, EC 2.3.1.168). Catalysed by 2-oxoisovalerate dehydrogenase E2 component (dihydrolipoyl transacylase): I6J39_16365, I6J39_16450.
  5-Phosphoribosylamine <=> 5'-Phosphoribosylglycinamide. ATP + 5-Phosphoribosylamine + Glycine <=> ADP + Orthophosphate + 5'-Phosphoribosylglycinamide (R04144, EC 6.3.4.13). Catalysed by phosphoribosylamine---glycine ligase: purD (I6J39_18155).
  5'-Phosphoribosylglycinamide <=> 5'-Phosphoribosyl-N-formylglycinamide. 10-Formyltetrahydrofolate + 5'-Phosphoribosylglycinamide <=> Tetrahydrofolate + 5'-Phosphoribosyl-N-formylglycinamide (R04325, EC 2.1.2.2). Catalysed by phosphoribosylglycinamide formyltransferase 1: I6J39_22085.
  5'-Phosphoribosyl-N-formylglycinamide <=> 2-(Formamido)-N1-(5'-phosphoribosyl)acetamidine. ATP + 5'-Phosphoribosyl-N-formylglycinamide + L-Glutamine + H2O <=> ADP + Orthophosphate + 2-(Formamido)-N1-(5'-phosphoribosyl)acetamidine + L-Glutamate (R04463, EC 6.3.5.3). Catalysed by phosphoribosylformylglycinamidine synthase subunit PurS: purS (I6J39_18215); phosphoribosylformylglycinamidine synthase subunit PurQ / glutaminase: purQ; phosphoribosylformylglycinamidine synthase subunit PurL: purL (I6J39_18225).
  2-(Formamido)-N1-(5'-phosphoribosyl)acetamidine <=> Aminoimidazole ribotide. ATP + 2-(Formamido)-N1-(5'-phosphoribosyl)acetamidine <=> ADP + Orthophosphate + Aminoimidazole ribotide (R04208, EC 6.3.3.1). Catalysed by phosphoribosylformylglycinamidine cyclo-ligase: I6J39_18260.
  Aminoimidazole ribotide <=> 5-Carboxyamino-1-(5-phospho-D-ribosyl)imidazole. ATP + Aminoimidazole ribotide + HCO3- <=> ADP + Orthophosphate + 5-Carboxyamino-1-(5-phospho-D-ribosyl)imidazole (R07404, EC 6.3.4.18). Catalysed by 5-(carboxyamino)imidazole ribonucleotide synthase: I6J39_12715.
  5-Carboxyamino-1-(5-phospho-D-ribosyl)imidazole <=> 1-(5-Phospho-D-ribosyl)-5-amino-4-imidazolecarboxylate (R07405, EC 5.4.99.18). Catalysed by 5-(carboxyamino)imidazole ribonucleotide mutase: purE (I6J39_12710).
  1-(5-Phospho-D-ribosyl)-5-amino-4-imidazolecarboxylate <=> 1-(5'-Phosphoribosyl)-5-amino-4-(N-succinocarboxamide)-imidazole. ATP + 1-(5-Phospho-D-ribosyl)-5-amino-4-imidazolecarboxylate + L-Aspartate <=> ADP + Orthophosphate + 1-(5'-Phosphoribosyl)-5-amino-4-(N-succinocarboxamide)-imidazole (R04591, EC 6.3.2.6). Catalysed by phosphoribosylaminoimidazole-succinocarboxamide synthase: I6J39_18170.
  1-(5'-Phosphoribosyl)-5-amino-4-(N-succinocarboxamide)-imidazole <=> 1-(5'-Phosphoribosyl)-5-amino-4-imidazolecarboxamide. 1-(5'-Phosphoribosyl)-5-amino-4-(N-succinocarboxamide)-imidazole <=> Fumarate + 1-(5'-Phosphoribosyl)-5-amino-4-imidazolecarboxamide (R04559, EC 4.3.2.2). Catalysed by adenylosuccinate lyase: I6J39_03365.
  1-(5'-Phosphoribosyl)-5-amino-4-imidazolecarboxamide <=> 1-(5'-Phosphoribosyl)-5-formamido-4-imidazolecarboxamide. 10-Formyltetrahydrofolate + 1-(5'-Phosphoribosyl)-5-amino-4-imidazolecarboxamide <=> Tetrahydrofolate + 1-(5'-Phosphoribosyl)-5-formamido-4-imidazolecarboxamide (R04560, EC 2.1.2.3). Catalysed by phosphoribosylaminoimidazolecarboxamide formyltransferase / IMP cyclohydrolase: purH.
  (2S,3S)-3-Hydroxy-2-methylbutanoyl-CoA <=> 2-Methylacetoacetyl-CoA. (2S,3S)-3-Hydroxy-2-methylbutanoyl-CoA + NAD+ <=> 2-Methylacetoacetyl-CoA + NADH + H+ (R04203, EC 1.1.1.35). Catalysed by 3-hydroxyacyl-CoA dehydrogenase / enoyl-CoA hydratase / 3-hydroxybutyryl-CoA epimerase: I6J39_29575, I6J39_31240.
  (2S,3S)-3-Hydroxy-2-methylbutanoyl-CoA <=> 2-Methylbut-2-enoyl-CoA. (2S,3S)-3-Hydroxy-2-methylbutanoyl-CoA <=> 2-Methylbut-2-enoyl-CoA + H2O (R04204, EC 4.2.1.17). Catalysed by enoyl-CoA hydratase: I6J39_25340, I6J39_29905; 3-hydroxyacyl-CoA dehydrogenase / enoyl-CoA hydratase / 3-hydroxybutyryl-CoA epimerase: I6J39_29575, I6J39_31240.
  2-Octaprenyl-6-methoxy-1,4-benzoquinone <=> 2-Octaprenyl-3-methyl-6-methoxy-1,4-benzoquinone. 2-Octaprenyl-6-methoxy-1,4-benzoquinone + S-Adenosyl-L-methionine <=> 2-Octaprenyl-3-methyl-6-methoxy-1,4-benzoquinone + S-Adenosyl-L-homocysteine (R04990). Catalysed by demethylmenaquinone methyltransferase / 2-methoxy-6-polyprenyl-1,4-benzoquinol methylase: I6J39_20770.
  Diplopterol <=> Squalene. Squalene + H2O <=> Diplopterol (R07323, EC 4.2.1.129). Catalysed by squalene-hopene/tetraprenyl-beta-curcumene cyclase: shc (I6J39_31405).
  Links beta-Hydroxyarginine and L-Capreomycidine. beta-Hydroxyarginine <=> L-Capreomycidine + H2O (R09364, EC 4.2.1.145). Catalysed by capreomycidine synthase: vioD (I6J39_31735).
  Butanoyl-CoA <=> Crotonoyl-CoA. Butanoyl-CoA + NADP+ <=> Crotonoyl-CoA + NADPH + H+ (R09738, EC 1.3.1.86). Catalysed by crotonyl-CoA reductase: ccrA (I6J39_30195).
  dTDP-6-deoxy-beta-L-talose <=> dTDP-L-rhamnose (R10279, EC 5.1.3.25). Catalysed by dTDP-L-rhamnose 4-epimerase: I6J39_01220.
  Very-long-chain acyl-CoA <=> Very-long-chain alpha-carboxyacyl-CoA. ATP + Very-long-chain acyl-CoA + HCO3- <=> ADP + Orthophosphate + Very-long-chain alpha-carboxyacyl-CoA (R13256, EC 6.4.1.-). Catalysed by acetyl-CoA/propionyl-CoA/long-chain acyl-CoA carboxylase, biotin carboxylase, biotin carboxyl carrier protein: I6J39_22625; propionyl-CoA/long-chain acyl-CoA carboxylase carboxyl transferase subunit: I6J39_22645; acyl-CoA carboxylase epsilon subunit: I6J39_22640.
  Links Very-long-chain acyl-[acyl-carrier protein] and Very-long-chain trans-2-enoyl-[acyl-carrier protein]. Very-long-chain acyl-[acyl-carrier protein] + NAD+ <=> Very-long-chain trans-2-enoyl-[acyl-carrier protein] + NADH + H+ (R13265, EC 1.3.1.118). Catalysed by meromycolic acid enoyl-[acyl-carrier protein] reductase: fabI.
  UDP-glucose <=> D-Glucose 1-phosphate. UTP + D-Glucose 1-phosphate <=> Diphosphate + UDP-glucose (R00289, EC 2.7.7.9). Catalysed by UTP--glucose-1-phosphate uridylyltransferase: galU (I6J39_13605).
  D-Fructose <=> D-Fructose 6-phosphate. ATP + D-Fructose <=> ADP + D-Fructose 6-phosphate (R00760, EC 2.7.1.4). Catalysed by fructokinase: I6J39_01600, I6J39_33125.
  Sucrose <=> D-Fructose. Sucrose + H2O <=> D-Fructose + D-Glucose (R00801, EC 3.2.1.20). Catalysed by alpha-glucosidase: I6J39_04100, I6J39_08195.
  UDP-glucose <=> alpha,alpha'-Trehalose 6-phosphate. UDP-glucose + alpha-D-Glucose 6-phosphate <=> UDP + alpha,alpha'-Trehalose 6-phosphate (R02737, EC 2.4.1.15). Catalysed by trehalose 6-phosphate synthase: I6J39_14985.
  alpha,alpha'-Trehalose 6-phosphate <=> alpha,alpha-Trehalose. alpha,alpha'-Trehalose 6-phosphate + H2O <=> alpha,alpha-Trehalose + Orthophosphate (R02778, EC 3.1.3.12). Catalysed by trehalose 6-phosphate phosphatase: otsB (I6J39_14990).
  UDP-3-ketoglucose <=> UDP-kanosamine. UDP-3-ketoglucose + L-Glutamate <=> UDP-kanosamine + 2-Oxoglutarate (R06586, EC 2.6.1.-). Catalysed by 3-amino-5-hydroxybenzoate synthase: I6J39_29725.
  (S)-3-Methyl-2-oxopentanoic acid + Enzyme N6-(lipoyl)lysine <=> [Dihydrolipoyllysine-residue (2-methylpropanoyl)transferase] S-(2-methylbutanoyl)dihydrolipoyllysine + CO2 (R04225, EC 1.2.4.4). Catalysed by 2-oxoisovalerate dehydrogenase E1 component subunit alpha: pdhA (I6J39_16375), pdhA (I6J39_16460); 2-oxoisovalerate dehydrogenase E1 component subunit beta: I6J39_16370, I6J39_16455.
  Prephytoene diphosphate <=> all-trans-Phytoene + Diphosphate (R07270, EC 2.5.1.32). Catalysed by 15-cis-phytoene synthase: I6J39_04395, hpnD.
  Enzyme N6-(dihydrolipoyl)lysine + NAD+ <=> Enzyme N6-(lipoyl)lysine + NADH + H+ (R07618, EC 1.8.1.4). Catalysed by dihydrolipoyl dehydrogenase: lpdA.
  Long-chain acyl-[acyl-carrier protein] + NAD+ <=> Long-chain trans-2-enoyl-[acyl-carrier protein] + NADH + H+ (R13261, EC 1.3.1.118). Catalysed by meromycolic acid enoyl-[acyl-carrier protein] reductase: fabI.

Other genes on the map:
  I6J39_09540: pyruvate, phosphate dikinase [K01006; EC 2.7.9.1]
  I6J39_01210: lysine N(6)-hydroxylase/L-ornithine N(5)-oxygenase family protein [K10531; EC 1.14.13.195, 1.14.13.196]
  vioC (I6J39_31740): arginine beta-hydroxylase, Fe(II)/alpha-ketoglutarate-dependent [K20612; EC 1.14.11.41]

Modules complete in this genome:
  Valine/isoleucine biosynthesis, pyruvate => valine / 2-oxobutanoate => isoleucine (M00019)
  Riboflavin biosynthesis, plants and bacteria, GTP => riboflavin/FMN/FAD (M00125)
  C10-C20 isoprenoid biosynthesis, bacteria (M00364)
  C10-C20 isoprenoid biosynthesis, archaea (M00365)
  Histidine biosynthesis, PRPP => histidine (M00026)
  Glyoxylate cycle (M00012)
  Threonine biosynthesis, aspartate => homoserine => threonine (M00018)
  Heme biosynthesis, plants and bacteria, glutamate => heme (M00121)
  C5 isoprenoid biosynthesis, non-mevalonate pathway (M00096)
  Lycopene biosynthesis, geranylgeranyl-PP => lycopene (M00097)
  Leucine biosynthesis, 2-oxoisovalerate => 2-oxoisocaproate (M00432)
  Siroheme biosynthesis, glutamyl-tRNA => siroheme (M00846)
  dTDP-D-forosamine biosynthesis (M00802)
  Ornithine-ammonia cycle (M00978)

Related pathways:
  Glycolysis / Gluconeogenesis; Citrate cycle (TCA cycle); Pentose phosphate pathway; Ascorbate and aldarate metabolism; Mycolic acid biosynthesis; Ubiquinone and other terpenoid-quinone biosynthesis; Arginine biosynthesis; Purine metabolism; Alanine, aspartate and glutamate metabolism; Glycine, serine and threonine metabolism; Monobactam biosynthesis; Cysteine and methionine metabolism; Valine, leucine and isoleucine degradation; Valine, leucine and isoleucine biosynthesis; Lysine biosynthesis; Penicillin and cephalosporin biosynthesis; Carbapenem biosynthesis; Prodigiosin biosynthesis; Histidine metabolism; Tryptophan metabolism; Phenylalanine, tyrosine and tryptophan biosynthesis; Novobiocin biosynthesis; Phenazine biosynthesis; Phosphonate and phosphinate metabolism; Cyanoamino acid metabolism; Starch and sucrose metabolism; Streptomycin biosynthesis; Polyketide sugar unit biosynthesis; Glycerophospholipid metabolism; alpha-Linolenic acid metabolism; Glyoxylate and dicarboxylate metabolism; Butanoate metabolism; Riboflavin metabolism; Pantothenate and CoA biosynthesis; Porphyrin metabolism; Terpenoid backbone biosynthesis; Carotenoid biosynthesis; Sesquiterpenoid and triterpenoid biosynthesis; Biosynthesis of various antibiotics; Biosynthesis of various plant secondary metabolites; Biosynthesis of ansamycins; Biosynthesis of siderophore group nonribosomal peptides; Biosynthesis of vancomycin group antibiotics; Biosynthesis of type II polyketide backbone; Biosynthesis of enediyne antibiotics
